GDP-glucose biosynthesis in an organism or community that the file does not name
Subsystem of filtered-Reactions.tbl (DriesClose/Validation-PaRMMoSaHN), a genome-scale metabolic model of an organism or community that the file does not name. It holds 3 reactions and 1 gene.

1. ATP:D-glucose 6-phosphotransferase (rxn00216_c0), EC 2.7.1.1, 2.7.1.2
   D-Glucose + ATP -> H+ + ADP + D-glucose-6-phosphate  (cytosol)
   Genes: MAHDIM_11645

2. ATP:beta-D-glucose 6-phosphotransferase (rxn01169_c0), EC 2.7.1.1, 2.7.1.2
   beta-D-Glucose + ATP -> H+ + ADP + beta-D-Glucose 6-phosphate  (cytosol)
   Genes: MAHDIM_11645

3. ATP:alpha-D-glucose 6-phosphotransferase (rxn15249_c0), EC 2.7.1.1, 2.7.1.2
   ATP + ALPHA-D-GLUCOSE -> H+ + ADP + 6-O-phosphonato-alpha-D-glucopyranose  (cytosol)
   Genes: MAHDIM_11645